One subsystem of AGORA2 Helicobacter pylori Puno135, a genome-scale metabolic model of Helicobacter pylori Puno135, version 2.01: 13 reactions and 20 genes.
Reactions are grouped by the subsystem they have in other AGORA2 strains.

1. Acetyl Coenzyme A C-Acetyltransferase, EC 2.3.1.9
   2 Acetyl-CoA <=> Acetoacetyl-CoA + CoA  (cytoplasm)
   Genes: HPPN135_RS03310 or HPPN135_RS03310 or WP_001006894.1

2. 2-Aminomuconate Reductase, EC 1.5.1.-
   2-aminomuconate(2-) + H2O + H+ + NADPH => 2-oxoadipate(2-) + NADP+ + Ammonium  (cytoplasm)
   Genes: WP_001169347.1

3. anthranilate synthase, EC 4.1.3.27
   chorismate + L-glutamine => anthranilate + L-glutamate + H+ + Pyruvate  (cytoplasm)
   Genes: 1055529.4.1305_2.peg or 1055529.4.1306_1.peg

4. anthranilate phosphoribosyltransferase, EC 2.4.2.18
   anthranilate + 5-Phospho-alpha-D-ribose 1-diphosphate => Diphosphate + N-(5-Phospho-D-ribosyl)anthranilate  (cytoplasm)
   Genes: 1055529.4.1304_5.peg

5. phosphoribosylanthranilate isomerase, EC 5.3.1.24
   N-(5-Phospho-D-ribosyl)anthranilate <=> 1-(2-Carboxyphenylamino)-1-deoxy-D-ribulose 5-phosphate  (cytoplasm)
   Genes: 1055529.4.1303_9_6.peg

6. indole-3-glycerol-phosphate synthase, EC 4.1.1.48
   1-(2-Carboxyphenylamino)-1-deoxy-D-ribulose 5-phosphate + H+ => C-(3-Indolyl)-glycerol 3-phosphate + CO2 + H2O  (cytoplasm)
   Genes: 1055529.4.1303_9_6.peg

7. tryptophan synthase (indoleglycerol phosphate), EC 4.2.1.20
   C-(3-Indolyl)-glycerol 3-phosphate + L-serine => Glyceraldehyde 3-phosphate + H2O + L-tryptophan  (cytoplasm)
   Genes: 1055529.4.1301_10.peg or 1055529.4.1302_11.peg

8. (1S,2R)-1-C-(indol-3-yl)glycerol 3-phosphate, EC 4.2.1.20
   C-(3-Indolyl)-glycerol 3-phosphate <=> Glyceraldehyde 3-phosphate + Indole  (cytoplasm)
   Genes: (HPPN135_RS06425 and HPPN135_RS06430) or HPPN135_RS00800

9. tryptophan synthase (indole), EC 4.2.1.122, 4.2.1.20
   Indole + L-serine => H2O + L-tryptophan  (cytoplasm)
   Genes: (HPPN135_RS06425 and HPPN135_RS06430) or HPPN135_RS00800

10. anthranilate synthase 2, EC 4.1.3.27
   chorismate + Ammonium => anthranilate + H2O + H+ + Pyruvate  (cytoplasm)
   Genes: HPPN135_RS06450 and HPPN135_RS06445

11. 5-(2-Formylethyl)-4,6-dihydroxypicolinate: NADP+ Oxidoreductase
   5-(beta-Formylethyl)-4,6-dihydroxypicolinate + H2O + NADP+ <=> 5-(beta-Carboxyethyl)-4,6-dihydroxypicolinate + 2 H+ + NADPH  (cytoplasm)
   Genes: WP_000860922.1 or HPPN135_RS05945

12. 5-(2-Formylethyl)-4,6-dihydroxypicolinate: NAD+ Oxidoreductase
   5-(beta-Formylethyl)-4,6-dihydroxypicolinate + H2O + NAD+ <=> 5-(beta-Carboxyethyl)-4,6-dihydroxypicolinate + 2 H+ + NADH  (cytoplasm)
   Genes: HPPN135_RS05945 or WP_000860922.1

13. Catalase, EC 1.11.1.6
   2 3-hydroxyanthranilate + 4 O2 => Cinnavalininate + 2 Hydrogen peroxide + 4 H+ + 2 superoxide  (cytoplasm)
   Genes: WP_000719556.1 or WP_000247402.1 or HPPN135_RS04245 or HPPN135_RS02315

Genes: HPPN135_RS03310, WP_001006894.1, WP_001169347.1, 1055529.4.1304_5.peg, 1055529.4.1305_2.peg, 1055529.4.1306_1.peg, HPPN135_RS06450, HPPN135_RS06445, WP_000860922.1, HPPN135_RS05945, WP_000719556.1, WP_000247402.1, HPPN135_RS04245, HPPN135_RS02315, 1055529.4.1303_9_6.peg, 1055529.4.1301_10.peg, 1055529.4.1302_11.peg, HPPN135_RS06425, HPPN135_RS06430, HPPN135_RS00800

Subsystem: Tryptophan metabolism